SRR9220588.asm1 (Gibbons-Lab/2021_microbiome_course_data): Glycerophospholipid metabolism (part 1 of 2)
Organism: an organism or community that the file does not name
161 reactions and 29 genes.
The model file names no subsystems; reactions are grouped by the subsystem or pathway that their identifiers have in BiGG, VMH, KEGG or MetaCyc, so a group may be only a fragment of its pathway.

1. 2 acyl acyl carrier protein glycerophospho glycerol acyltransferase  n C160
   2-Acyl-sn-glycero-3-phosphoglycerol (n-C16:1) + Cis-hexadec-9-enoyl-[acyl-carrier protein] (n-C16:1) → Acyl carrier protein + Phosphatidylglycerol (dihexadec-9-enoyl, n-C16:1)  (cytosol)
   Genes: k141_262_38

2. 2 acyl acyl carrier protein glycerophospho glycerol acyltransferase  n C160
   2-Acyl-sn-glycero-3-phosphoethanolamine (n-C16:1) + Cis-hexadec-9-enoyl-[acyl-carrier protein] (n-C16:1) → Acyl carrier protein + Phosphatidylethanolamine (dihexadec-9enoyl, n-C16:1)  (cytosol)
   Genes: k141_262_38

3. 2-acyl-glycerophospho-ethanolamine acyltransferase (n-C14:0)
   2-Acyl-sn-glycero-3-phosphoethanolamine (n-C14:0) + ATP + Tetradecanoate (n-C14:0) → AMP + Phosphatidylethanolamine (ditetradecanoyl, n-C14:0) + Diphosphate  (cytosol)
   Genes: k141_262_37
   MetaNetX MNXR94758

4. 2-acyl-glycerophospho-ethanolamine acyltransferase (n-C16:0), EC 2.3.1.40
   2-Acyl-sn-glycero-3-phosphoethanolamine (n-C16:0) + ATP + Hexadecanoate (n-C16:0) → AMP + Phosphatidylethanolamine (dihexadecanoyl, n-C16:0) + Diphosphate  (cytosol)
   Genes: k141_262_37
   MetaNetX MNXR94760

5. 2-acyl-glycerophospho-ethanolamine acyltransferase (n-C18:0), EC 2.3.1.40
   2-Acyl-sn-glycero-3-phosphoethanolamine (n-C18:0) + ATP + Octadecanoate (n-C18:0) → AMP + Phosphatidylethanolamine (dioctadecanoyl, n-C18:0) + Diphosphate  (cytosol)
   Genes: k141_262_37
   MetaNetX MNXR94762

6. 2-acyl-glycerophospho-ethanolamine acyltransferase (n-C18:1)
   2-Acyl-sn-glycero-3-phosphoethanolamine (n-C18:1) + ATP + Octadecenoate (n-C18:1) → AMP + Phosphatidylethanolamine (dioctadec-11-enoyl, n-C18:1) + Diphosphate  (cytosol)
   Genes: k141_262_37
   MetaNetX MNXR94763

7. 2-acyl-glycerophospho-glycerol acyltransferase (n-C14:0)
   2-Acyl-sn-glycero-3-phosphoglycerol (n-C14:0) + ATP + Tetradecanoate (n-C14:0) → AMP + Phosphatidylglycerol (ditetradecanoyl, n-C14:0) + Diphosphate  (cytosol)
   Genes: k141_262_37
   MetaNetX MNXR94772

8. 2-acyl-glycerophospho-glycerol acyltransferase (n-C16:0)
   2-Acyl-sn-glycero-3-phosphoglycerol (n-C16:0) + ATP + Hexadecanoate (n-C16:0) → AMP + Phosphatidylglycerol (dihexadecanoyl, n-C16:0) + Diphosphate  (cytosol)
   Genes: k141_262_37
   MetaNetX MNXR94774

9. 2-acyl-glycerophospho-glycerol acyltransferase (n-C18:0)
   2-Acyl-sn-glycero-3-phosphoglycerol (n-C18:0) + ATP + Octadecanoate (n-C18:0) → AMP + Phosphatidylglycerol (dioctadecanoyl, n-C18:0) + Diphosphate  (cytosol)
   Genes: k141_262_37
   MetaNetX MNXR94776

10. 2-acyl-glycerophospho-glycerol acyltransferase (n-C18:1)
   2-Acyl-sn-glycero-3-phosphoglycerol (n-C18:1) + ATP + Octadecenoate (n-C18:1) → AMP + Phosphatidylglycerol (dioctadec-11-enoyl, n-C18:1) + Diphosphate  (cytosol)
   Genes: k141_262_37
   MetaNetX MNXR94777

11. Acyl-(acyl carrier protein):phosphate acyltransferase (C12:0)
   Dodecanoyl-ACP (n-C12:0ACP) + H+ + Phosphate → Acyl carrier protein + Dodecanoly-phosphate (n-C12:0)  (cytosol)
   Genes: k141_197_54 or (k141_197_50 and k141_197_54)
   MetaNetX MNXR95395

12. Acyl-phosphate:glycerol-3-phosphate acyltransferase (C12:0)
   Dodecanoly-phosphate (n-C12:0) + Glycerol 3-phosphate → 1-dodecanoyl-sn-glycerol 3-phosphate + H+ + Phosphate  (cytosol)
   Genes: k141_43_20
   MetaNetX MNXR95869

13. 1-tetradecanoyl-sn-glycerol 3-phosphate O-acyltransferase (n-C12:0), EC 2.3.1.51
   1-dodecanoyl-sn-glycerol 3-phosphate + Dodecanoyl-ACP (n-C12:0ACP) → Acyl carrier protein + 1,2-didodecanoyl-sn-glycerol 3-phosphate  (cytosol)
   Genes: k141_209_2
   MetaNetX MNXR95558

14. CDP-diacylglycerol synthetase (n-C12:0), EC 2.7.7.41
   CTP + H+ + 1,2-didodecanoyl-sn-glycerol 3-phosphate → CDP-1,2-didodecanoylglycerol + Diphosphate  (cytosol)
   Genes: k141_31_41 or k141_5_3
   MetaNetX MNXR97154

15. CDP-Diacylglycerol pyrophostatase (n-C12:0), EC 3.6.1.26
   CDP-1,2-didodecanoylglycerol + H2O → CMP + 2 H+ + 1,2-didodecanoyl-sn-glycerol 3-phosphate  (cytosol)
   Genes: k141_74_20
   MetaNetX MNXR96500

16. Phosphatidate phosphatase (n-C12:0)
   H2O + 1,2-didodecanoyl-sn-glycerol 3-phosphate → 1,2-Diacyl-sn-glycerol (didodecanoyl, n-C12:0) + Phosphate  (cytosol)
   Genes: k141_261_24
   MetaNetX MNXR102347

17. Diacylglycerol kinase (n-C12:0)
   1,2-Diacyl-sn-glycerol (didodecanoyl, n-C12:0) + ATP → ADP + H+ + 1,2-didodecanoyl-sn-glycerol 3-phosphate  (cytosol)
   Genes: k141_213_18
   MetaNetX MNXR97091

18. Phosphatidylglycerol synthase (n-C12:0), EC 2.7.8.5
   CDP-1,2-didodecanoylglycerol + Glycerol 3-phosphate → CMP + H+ + Phosphatidylglycerophosphate (didodecanoyl, n-C12:0)  (cytosol)
   Genes: k141_272_92
   MetaNetX MNXR102589

19. Phosphatidylglycerol phosphate phosphatase (n-C14:0), EC 3.1.3.27
   H2O + Phosphatidylglycerophosphate (didodecanoyl, n-C12:0) → Phosphatidylglycerol (didodecanoyl, n-C12:0) + Phosphate  (cytosol)
   Genes: k141_12_29 or k141_261_24
   MetaNetX MNXR102560

20. Phosphatidylserine syntase (n-C12:0), EC 2.7.8.8
   CDP-1,2-didodecanoylglycerol + L-Serine → CMP + H+ + Phosphatidylserine (didodecanoyl, n-C12:0)  (cytosol)
   Genes: k141_270_66
   MetaNetX MNXR103266

21. Phosphatidylserine decarboxylase (n-C12:0), EC 4.1.1.65
   H+ + Phosphatidylserine (didodecanoyl, n-C12:0) → CO2 + Phosphatidylethanolamine (didodecanoyl, n-C12:0)  (cytosol)
   Genes: k141_47_41
   MetaNetX MNXR103229

22. Acylphosphatase (C12:0)
   Dodecanoly-phosphate (n-C12:0) + H2O → Dodecanoate (n-C12:0) + 2 H+ + Phosphate  (cytosol)
   Genes: k141_197_157
   MetaNetX MNXR95876

23. 2-acyl-glycerophospho-ethanolamine acyltransferase (n-C12:0)
   2-Acyl-sn-glycero-3-phosphoethanolamine (n-C12:0) + ATP + Dodecanoate (n-C12:0) → AMP + Phosphatidylethanolamine (didodecanoyl, n-C12:0) + Diphosphate  (cytosol)
   Genes: k141_262_37
   MetaNetX MNXR94757

24. 2-acyl-glycerophospho-glycerol acyltransferase (n-C12:0)
   2-Acyl-sn-glycero-3-phosphoglycerol (n-C12:0) + ATP + Dodecanoate (n-C12:0) → AMP + Phosphatidylglycerol (didodecanoyl, n-C12:0) + Diphosphate  (cytosol)
   Genes: k141_262_37
   MetaNetX MNXR94771

25. Acyl-(acyl carrier protein):phosphate acyltransferase (C14:1)
   H+ + Phosphate + Cis-tetradec-7-enoyl-[acyl-carrier protein] (n-C14:1) → Acyl carrier protein + Tetradecanoyl-phosphate (n-C14:1)  (cytosol)
   Genes: k141_197_54 or (k141_197_50 and k141_197_54)
   MetaNetX MNXR95397

26. Acyl-phosphate:glycerol-3-phosphate acyltransferase (C14:1)
   Glycerol 3-phosphate + Tetradecanoyl-phosphate (n-C14:1) → 1-tetradec-7-enoyl-sn-glycerol 3-phosphate + H+ + Phosphate  (cytosol)
   Genes: k141_43_20
   MetaNetX MNXR95871

27. 1-tetradec-7-enoyl-sn-glycerol 3-phosphate O-acyltransferase (n-C14:1), EC 2.3.1.51
   1-tetradec-7-enoyl-sn-glycerol 3-phosphate + Cis-tetradec-7-enoyl-[acyl-carrier protein] (n-C14:1) → Acyl carrier protein + 1,2-ditetradec-7-enoyl-sn-glycerol 3-phosphate  (cytosol)
   Genes: k141_209_2
   MetaNetX MNXR95560

28. CDP-diacylglycerol synthetase (n-C14:1), EC 2.7.7.41
   CTP + H+ + 1,2-ditetradec-7-enoyl-sn-glycerol 3-phosphate → CDP-1,2-ditetradec-7-enoylglycerol + Diphosphate  (cytosol)
   Genes: k141_31_41 or k141_5_3
   MetaNetX MNXR97156

29. CDP-Diacylglycerol pyrophostatase (n-C14:1), EC 3.6.1.26
   CDP-1,2-ditetradec-7-enoylglycerol + H2O → CMP + 2 H+ + 1,2-ditetradec-7-enoyl-sn-glycerol 3-phosphate  (cytosol)
   Genes: k141_74_20
   MetaNetX MNXR96502

30. Phosphatidate phosphatase (n-C14:1)
   H2O + 1,2-ditetradec-7-enoyl-sn-glycerol 3-phosphate → 1,2-Diacyl-sn-glycerol (ditetradec-7-enoyl, n-C14:1) + Phosphate  (cytosol)
   Genes: k141_261_24
   MetaNetX MNXR102349

31. Diacylglycerol kinase (n-C14:1)
   1,2-Diacyl-sn-glycerol (ditetradec-7-enoyl, n-C14:1) + ATP → ADP + H+ + 1,2-ditetradec-7-enoyl-sn-glycerol 3-phosphate  (cytosol)
   Genes: k141_213_18
   MetaNetX MNXR97093

32. Phosphatidylglycerol synthase (n-C14:1)
   CDP-1,2-ditetradec-7-enoylglycerol + Glycerol 3-phosphate → CMP + H+ + Phosphatidylglycerophosphate (ditetradec-7-enoyl, n-C14:1)  (cytosol)
   Genes: k141_272_92
   MetaNetX MNXR102591

33. Phosphatidylglycerol phosphate phosphatase (n-C14:1)
   H2O + Phosphatidylglycerophosphate (ditetradec-7-enoyl, n-C14:1) → Phosphatidylglycerol (ditetradec-7-enoyl, n-C14:1) + Phosphate  (cytosol)
   Genes: k141_12_29 or k141_261_24
   MetaNetX MNXR102562

34. Phosphatidylserine syntase (n-C14:1)
   CDP-1,2-ditetradec-7-enoylglycerol + L-Serine → CMP + H+ + Phosphatidylserine (ditetradec-7-enoyl, n-C14:1)  (cytosol)
   Genes: k141_270_66
   MetaNetX MNXR103268

35. Phosphatidylserine decarboxylase (n-C14:1)
   H+ + Phosphatidylserine (ditetradec-7-enoyl, n-C14:1) → CO2 + Phosphatidylethanolamine (ditetradec-7-enoyl, n-C14:1)  (cytosol)
   Genes: k141_47_41
   MetaNetX MNXR103231

36. Acylphosphatase (C14:1)
   H2O + Tetradecanoyl-phosphate (n-C14:1) → 2 H+ + Phosphate + Tetradecenoate (n-C14:1)  (cytosol)
   Genes: k141_197_157
   MetaNetX MNXR95878

37. 2-acyl-glycerophospho-ethanolamine acyltransferase (n-C14:1)
   2-Acyl-sn-glycero-3-phosphoethanolamine (n-C14:1) + ATP + Tetradecenoate (n-C14:1) → AMP + Phosphatidylethanolamine (ditetradec-7-enoyl, n-C14:1) + Diphosphate  (cytosol)
   Genes: k141_262_37
   MetaNetX MNXR94759

38. 2-acyl-glycerophospho-glycerol acyltransferase (n-C14:1)
   2-Acyl-sn-glycero-3-phosphoglycerol (n-C14:1) + ATP + Tetradecenoate (n-C14:1) → AMP + Phosphatidylglycerol (ditetradec-7-enoyl, n-C14:1) + Diphosphate  (cytosol)
   Genes: k141_262_37
   MetaNetX MNXR94773

39. Acyl-(acyl carrier protein):phosphate acyltransferase (C16:1)
   H+ + Cis-hexadec-9-enoyl-[acyl-carrier protein] (n-C16:1) + Phosphate → Acyl carrier protein + Hexadecanoyl-phosphate (n-C16:1)  (cytosol)
   Genes: k141_197_54 or (k141_197_50 and k141_197_54)
   MetaNetX MNXR95399

40. Acyl-phosphate:glycerol-3-phosphate acyltransferase (C16:1)
   Glycerol 3-phosphate + Hexadecanoyl-phosphate (n-C16:1) → 1-hexadec-9-enoyl-sn-glycerol 3-phosphate + H+ + Phosphate  (cytosol)
   Genes: k141_43_20
   MetaNetX MNXR95873

41. 1-hexadec-7-enoyl-sn-glycerol 3-phosphate O-acyltransferase (n-C16:1), EC 2.3.1.51
   1-hexadec-9-enoyl-sn-glycerol 3-phosphate + Cis-hexadec-9-enoyl-[acyl-carrier protein] (n-C16:1) → Acyl carrier protein + 1,2-dihexadec-9-enoyl-sn-glycerol 3-phosphate  (cytosol)
   Genes: k141_209_2
   MetaNetX MNXR95564

42. CDP-diacylglycerol synthetase (n-C16:1), EC 2.7.7.41
   CTP + H+ + 1,2-dihexadec-9-enoyl-sn-glycerol 3-phosphate → CDP-1,2-dihexadec-9-enoylglycerol + Diphosphate  (cytosol)
   Genes: k141_31_41 or k141_5_3
   MetaNetX MNXR97159

43. CDP-Diacylglycerol pyrophostatase (n-C16:1), EC 3.6.1.26
   CDP-1,2-dihexadec-9-enoylglycerol + H2O → CMP + 2 H+ + 1,2-dihexadec-9-enoyl-sn-glycerol 3-phosphate  (cytosol)
   Genes: k141_74_20
   MetaNetX MNXR96505

44. Phosphatidate phosphatase (n-C16:1)
   H2O + 1,2-dihexadec-9-enoyl-sn-glycerol 3-phosphate → 1,2-Diacyl-sn-glycerol (dihexadec-9-enoyl, n-C16:1) + Phosphate  (cytosol)
   Genes: k141_261_24
   MetaNetX MNXR102353

45. Diacylglycerol kinase (n-C16:1)
   1,2-Diacyl-sn-glycerol (dihexadec-9-enoyl, n-C16:1) + ATP → ADP + H+ + 1,2-dihexadec-9-enoyl-sn-glycerol 3-phosphate  (cytosol)
   Genes: k141_213_18
   MetaNetX MNXR97097

46. Phosphatidylglycerol synthase (n-C16:1), EC 2.7.8.5
   CDP-1,2-dihexadec-9-enoylglycerol + Glycerol 3-phosphate → CMP + H+ + Phosphatidylglycerophosphate (dihexadec-9-enoyl, n-C16:1)  (cytosol)
   Genes: k141_272_92
   MetaNetX MNXR102594

47. Phosphatidylglycerol phosphate phosphatase (n-C16:1), EC 3.1.3.27
   H2O + Phosphatidylglycerophosphate (dihexadec-9-enoyl, n-C16:1) → Phosphatidylglycerol (dihexadec-9-enoyl, n-C16:1) + Phosphate  (cytosol)
   Genes: k141_12_29 or k141_261_24
   MetaNetX MNXR102565

48. Phosphatidylserine syntase (n-C16:1), EC 2.7.8.8
   CDP-1,2-dihexadec-9-enoylglycerol + L-Serine → CMP + H+ + Phosphatidylserine (dihexadec-9-enoyl, n-C16:1)  (cytosol)
   Genes: k141_270_66
   MetaNetX MNXR103270

49. Phosphatidylserine decarboxylase (n-C16:1), EC 4.1.1.65
   H+ + Phosphatidylserine (dihexadec-9-enoyl, n-C16:1) → CO2 + Phosphatidylethanolamine (dihexadec-9enoyl, n-C16:1)  (cytosol)
   Genes: k141_47_41
   MetaNetX MNXR103233

50. Acylphosphatase (C16:1)
   H2O + Hexadecanoyl-phosphate (n-C16:1) → 2 H+ + Hexadecenoate (n-C16:1) + Phosphate  (cytosol)
   Genes: k141_197_157
   MetaNetX MNXR95880

51. 2-acyl-glycerophospho-ethanolamine acyltransferase (n-C16:1)
   2-Acyl-sn-glycero-3-phosphoethanolamine (n-C16:1) + ATP + Hexadecenoate (n-C16:1) → AMP + Phosphatidylethanolamine (dihexadec-9enoyl, n-C16:1) + Diphosphate  (cytosol)
   Genes: k141_262_37
   MetaNetX MNXR94761

52. 2-acyl-glycerophospho-glycerol acyltransferase (n-C16:1)
   2-Acyl-sn-glycero-3-phosphoglycerol (n-C16:1) + ATP + Hexadecenoate (n-C16:1) → AMP + Phosphatidylglycerol (dihexadec-9-enoyl, n-C16:1) + Diphosphate  (cytosol)
   Genes: k141_262_37
   MetaNetX MNXR94775

53. Aldose reductase (acetol)
   Acetol cytosol + H+ + NADH → (R)-Propane-1,2-diol + NAD+  (cytosol)
   Genes: k141_74_51
   MetaNetX MNXR95790

54. Glycerophosphodiester phosphodiesterase (Glycerophosphocholine), EC 3.1.4.2, 3.1.4.46
   Sn-Glycero-3-phosphocholine + H2O → Choline + Glycerol 3-phosphate + H+  (cytosol)
   Genes: k141_128_53 or k141_156_107
   Rhea 16061, 16062; KEGG R01030; MetaNetX MNXR100410

55. Glycerol-3-phosphate acyltransferase (C12:0), EC 2.3.1.15
   Dodecanoyl-ACP (n-C12:0ACP) + Glycerol 3-phosphate → 1-dodecanoyl-sn-glycerol 3-phosphate + Acyl carrier protein  (cytosol)
   Genes: k141_197_54 or k141_213_17 or (k141_197_50 and k141_213_17)
   MetaNetX MNXR99854

56. Glycerol-3-phosphate acyltransferase (C14:1), EC 2.3.1.15
   Glycerol 3-phosphate + Cis-tetradec-7-enoyl-[acyl-carrier protein] (n-C14:1) → 1-tetradec-7-enoyl-sn-glycerol 3-phosphate + Acyl carrier protein  (cytosol)
   Genes: k141_213_17 or (k141_197_50 and k141_213_17)
   MetaNetX MNXR99856

57. Glycerol-3-phosphate acyltransferase (C16:1), EC 2.3.1.15
   Glycerol 3-phosphate + Cis-hexadec-9-enoyl-[acyl-carrier protein] (n-C16:1) → 1-hexadec-9-enoyl-sn-glycerol 3-phosphate + Acyl carrier protein  (cytosol)
   Genes: k141_197_54 or k141_213_17 or (k141_197_50 and k141_213_17)
   MetaNetX MNXR99859

58. Glycerol 3 phosphate dehydrogenase  NAD, EC 1.1.1.8, 1.1.1.94
   Dihydroxyacetone phosphate + H+ + NADH ⇌ Glycerol 3-phosphate + NAD+  (cytosol)
   Genes: k141_274_55
   Rhea 11092, 11093; KEGG R00842; MetaNetX MNXR99876

59. Glycerol 3 phosphate dehydrogenase  menaquinone 7
   Glycerol 3-phosphate + Menaquinone 7 → Dihydroxyacetone phosphate + Menaquinol 7  (cytosol)
   Genes: k141_156_83
   MetaNetX MNXR99879

60. Phosphatidylglycerol synthase (n-C14:0)
   CDP-1,2-ditetradecanoylglycerol + Glycerol 3-phosphate → CMP + H+ + Phosphatidylglycerophosphate (ditetradecanoyl, n-C14:0)  (cytosol)
   Genes: k141_272_92
   MetaNetX MNXR102590

61. Phosphatidylglycerol phosphate phosphatase (n-C14:0)
   H2O + Phosphatidylglycerophosphate (ditetradecanoyl, n-C14:0) → Phosphatidylglycerol (ditetradecanoyl, n-C14:0) + Phosphate  (cytosol)
   Genes: k141_12_29 or k141_261_24
   MetaNetX MNXR102561

62. Phosphatidylglycerol synthase (n-C16:0), EC 2.7.8.5
   CDP-1,2-dihexadecanoylglycerol + Glycerol 3-phosphate → CMP + H+ + Phosphatidylglycerophosphate (dihexadecanoyl, n-C16:0)  (cytosol)
   Genes: k141_272_92
   MetaNetX MNXR102592

63. Phosphatidylglycerol phosphate phosphatase (n-C16:0), EC 3.1.3.27
   H2O + Phosphatidylglycerophosphate (dihexadecanoyl, n-C16:0) → Phosphatidylglycerol (dihexadecanoyl, n-C16:0) + Phosphate  (cytosol)
   Genes: k141_12_29 or k141_261_24
   MetaNetX MNXR102563

64. Phosphatidylglycerol synthase (n-C18:0), EC 2.7.8.5
   CDP-1,2-dioctadecanoylglycerol + Glycerol 3-phosphate → CMP + H+ + Phosphatidylglycerophosphate (dioctadecanoyl, n-C18:0)  (cytosol)
   Genes: k141_272_92
   MetaNetX MNXR102595

65. Phosphatidylglycerol phosphate phosphatase (n-C18:0), EC 3.1.3.27
   H2O + Phosphatidylglycerophosphate (dioctadecanoyl, n-C18:0) → Phosphatidylglycerol (dioctadecanoyl, n-C18:0) + Phosphate  (cytosol)
   Genes: k141_12_29 or k141_261_24
   MetaNetX MNXR102566

66. Phosphatidylglycerol synthase (n-C18:1), EC 2.7.8.5
   CDP-1,2-dioctadec-11-enoylglycerol + Glycerol 3-phosphate → CMP + H+ + Phosphatidylglycerophosphate (dioctadec-11-enoyl, n-C18:1)  (cytosol)
   Genes: k141_272_92
   MetaNetX MNXR102596

67. Phosphatidylglycerol phosphate phosphatase (n-C18:1), EC 3.1.3.27
   H2O + Phosphatidylglycerophosphate (dioctadec-11-enoyl, n-C18:1) → Phosphatidylglycerol (dioctadec-11-enoyl, n-C18:1) + Phosphate  (cytosol)
   Genes: k141_12_29 or k141_261_24
   MetaNetX MNXR102567

68. Glycerophosphodiester phosphodiesterase (Glycerophosphocholine), EC 3.1.4.2, 3.1.4.46
   Sn-Glycero-3-phosphocholine + H2O → Choline + Glycerol 3-phosphate + H+  (periplasm)
   Genes: k141_128_53
   Rhea 16061, 16062; KEGG R01030; MetaNetX MNXR100410

69. Glycerophosphodiester phosphodiesterase (Glycerophosphoserine), EC 3.1.4.46
   Glycerophosphoserine + H2O → Glycerol 3-phosphate + H+ + L-Serine  (cytosol)
   Genes: k141_128_53 or k141_156_107
   Rhea 29875, 29876; MetaNetX MNXR100412

70. Glycerophosphodiester phosphodiesterase (Glycerophosphoserine), EC 3.1.4.46
   Glycerophosphoserine + H2O → Glycerol 3-phosphate + H+ + L-Serine  (periplasm)
   Genes: k141_128_53
   Rhea 29875, 29876; MetaNetX MNXR100412

71. Glycerophosphodiester phosphodiesterase (Glycerophosphoinositol), EC 3.1.4.44
   Sn-Glycero-3-phospho-1-inositol + H2O → Glycerol 3-phosphate + H+ + Myo-Inositol  (cytosol)
   Genes: k141_128_53 or k141_156_107
   Rhea 16501, 16502; KEGG R01193; MetaNetX MNXR100414

72. Glycerophosphodiester phosphodiesterase (Glycerophosphoinositol), EC 3.1.4.44
   Sn-Glycero-3-phospho-1-inositol + H2O → Glycerol 3-phosphate + H+ + Myo-Inositol  (periplasm)
   Genes: k141_128_53
   Rhea 16501, 16502; KEGG R01193; MetaNetX MNXR100414

73. Lysophospholipase L2 (2-acylglycerophosphotidate, n-C12:0), EC 3.1.1.5
   2-dodecanoyl-sn-glycerol 3-phosphate + H2O → Dodecanoate (n-C12:0) + Glycerol 3-phosphate + 2 H+  (cytosol)
   Genes: k141_78_57
   MetaNetX MNXR101162

74. Lysophospholipase L2 (2-acylglycerophosphotidate, n-C14:1), EC 3.1.1.5
   2-tetradec-7-enoyl-sn-glycerol 3-phosphate + H2O → Glycerol 3-phosphate + 2 H+ + Tetradecenoate (n-C14:1)  (cytosol)
   Genes: k141_78_57
   MetaNetX MNXR101164

75. Lysophospholipase L2 (2-acylglycerophosphotidate, n-C16:1)
   2-hexadec-9-enoyl-sn-glycerol 3-phosphate + H2O → Glycerol 3-phosphate + 2 H+ + Hexadecenoate (n-C16:1)  (cytosol)
   Genes: k141_78_57
   MetaNetX MNXR101166

76. Lysophospholipase L2 (2-acylglycerophosphoethanolamine, n-C12:0)
   2-Acyl-sn-glycero-3-phosphoethanolamine (n-C12:0) + H2O → Dodecanoate (n-C12:0) + Sn-Glycero-3-phosphoethanolamine + H+  (cytosol)
   Genes: k141_78_57
   MetaNetX MNXR101183

77. Glycerophosphodiester phosphodiesterase (Glycerophosphoethanolamine), EC 3.1.4.2, 3.1.4.46
   Sn-Glycero-3-phosphoethanolamine + H2O → Ethanolamine + Glycerol 3-phosphate + H+  (cytosol)
   Genes: k141_128_53 or k141_156_107
   Rhea 29319, 29320; KEGG R01470; MetaNetX MNXR100411

78. Lysophospholipase L2 (2-acylglycerophosphoethanolamine, n-C14:1)
   2-Acyl-sn-glycero-3-phosphoethanolamine (n-C14:1) + H2O → Sn-Glycero-3-phosphoethanolamine + H+ + Tetradecenoate (n-C14:1)  (cytosol)
   Genes: k141_78_57
   MetaNetX MNXR101185

79. Lysophospholipase L2 (2-acylglycerophosphoethanolamine, n-C16:1)
   2-Acyl-sn-glycero-3-phosphoethanolamine (n-C16:1) + H2O → Sn-Glycero-3-phosphoethanolamine + H+ + Hexadecenoate (n-C16:1)  (cytosol)
   Genes: k141_78_57
   MetaNetX MNXR101187

80. Lysophospholipase L2 (2-acylglycerophosphoglycerol, n-C12:0)
   2-Acyl-sn-glycero-3-phosphoglycerol (n-C12:0) + H2O → Dodecanoate (n-C12:0) + Glycerophosphoglycerol + H+  (cytosol)
   Genes: k141_78_57
   MetaNetX MNXR101190

81. Glycerophosphodiester phosphodiesterase (Glycerophosphoglycerol), EC 3.1.4.46
   Glycerophosphoglycerol + H2O → Glycerol 3-phosphate + Glycerol + H+  (cytosol)
   Genes: k141_128_53 or k141_156_107
   MetaNetX MNXR100413